Pathway: Methane metabolism - Bacillus anthracis Sterne
KEGG pathway bat00680
Organism: Bacillus anthracis Sterne (Prokaryotes > Bacteria > Bacilli > Bacillus)
Projected from a reference pathway through KEGG orthologs, so not all of it need apply to this organism.
Class: Metabolism > Energy metabolism

Methane is metabolized principally by methanotrophs and methanogens in the global carbon cycle. Methanotrophs consume methane as the only source of carbon, while methanogens produce methane as a metabolic byproduct. Methylotrophs, which are microorganisms that can obtain energy for growth by oxidizing one-carbon compounds, such as methanol and methane, are situated between methanotrophs and methanogens. Methanogens can obtain energy for growth by converting a limited number of substrates to methane under anaerobic conditions. Three types of methanogenic pathways are known: CO2 to methane, methanol to methane, and acetate to methane. Methanogens use 2-mercaptoethanesulfonate (CoM; coenzyme M) as the terminal methyl carrier in methanogenesis and have four enzymes for CoM biosynthesis. Coenzyme B-Coenzyme M heterodisulfide reductase (Hdr), requiring for the final reaction steps of methanogenic pathway, is divided into two types: cytoplasmic HdrABC in most methanogens and membrane-bound HdrED in Methanosarcina species. In methanotrophs and methyltrophs methane is oxidized to form formaldehyde, which is at the diverging point for further oxidation to CO2 for energy source and assimilation for biosynthesis. There are three pathways that convert formaldehyde to C2 or C3 compounds: serine pathway, ribulose monophosphate pathway, and xylulose monophosphate pathway. The first two pathways are found in prokaryotes and the third is found in yeast. As a special case of methylotrophs, various amines can be used as carbon sources in trimethylamine metabolism.

Serine biosynthesis, glycerate-3P => serine (module M00020, partly present):
1) 3-Phospho-D-glycerate => 3-Phosphonooxypyruvate. 3-Phospho-D-glycerate + NAD+ <=> 3-Phosphonooxypyruvate + NADH + H+ (R01513, EC 1.1.1.95). Catalysed by D-3-phosphoglycerate dehydrogenase / 2-oxoglutarate reductase: BAS3078.
2) 3-Phosphonooxypyruvate => O-Phospho-L-serine. O-Phospho-L-serine + 2-Oxoglutarate <=> 3-Phosphonooxypyruvate + L-Glutamate (R04173, EC 2.6.1.52). Catalysed by phosphoserine aminotransferase: BAS3079.
3) O-Phospho-L-serine => L-Serine. Reaction R00582. No gene is listed for this step.

Formaldehyde assimilation, xylulose monophosphate pathway (module M00344, partly present):
1) Formaldehyde => Glycerone. Reaction R01440. No gene is listed for this step.
2) Glycerone => Glycerone phosphate. ATP + Glycerone <=> ADP + Glycerone phosphate (R01011, EC 2.7.1.29). Catalysed by triose/dihydroxyacetone kinase / FAD-AMP lyase (cyclizing): BAS0905, BAS0907.
3) Glycerone phosphate <=> D-Fructose 1,6-bisphosphate. D-Fructose 1,6-bisphosphate <=> Glycerone phosphate + D-Glyceraldehyde 3-phosphate (R01068, EC 4.1.2.13). Catalysed by fructose-bisphosphate aldolase, class II: BAS2337, BAS5184.
4) D-Fructose 1,6-bisphosphate => D-Fructose 6-phosphate. D-Fructose 1,6-bisphosphate + H2O <=> D-Fructose 6-phosphate + Orthophosphate (R00762, EC 3.1.3.11). Catalysed by fructose-1,6-bisphosphatase II: BAS4830, BAS5182.

Further reactions:
* Glycine => L-Serine. 5,10-Methylenetetrahydrofolate + Glycine + H2O <=> Tetrahydrofolate + L-Serine (R00945, EC 2.1.2.1). Catalysed by glycine hydroxymethyltransferase: BAS5165.
* 2-Phospho-D-glycerate <=> Phosphoenolpyruvate. 2-Phospho-D-glycerate <=> Phosphoenolpyruvate + H2O (R00658, EC 4.2.1.11). Catalysed by enolase 1/2/3: BAS4985.
* Oxaloacetate => (S)-Malate. (S)-Malate + NAD+ <=> Oxaloacetate + NADH + H+ (R00342, EC 1.1.1.37). Catalysed by malate dehydrogenase: BAS4486.
* Acetate <=> Acetyl phosphate. ATP + Acetate <=> ADP + Acetyl phosphate (R00315, EC 2.7.2.1). Catalysed by acetate kinase: BAS4535.
* Acetyl phosphate <=> Acetyl-CoA. Acetyl-CoA + Orthophosphate <=> CoA + Acetyl phosphate (R00230, EC 2.3.1.8). Catalysed by phosphate acetyltransferase: BAS5238.
* Acetate <=> Acetyl-CoA. ATP + Acetate + CoA <=> AMP + Diphosphate + Acetyl-CoA (R00235, EC 6.2.1.1). Catalysed by acetyl-CoA synthetase: BAS4543, BAS4560, BAS2376.
* (2R)-3-Sulfolactate => 3-Sulfopyruvate. (2R)-3-Sulfolactate + NAD+ <=> 3-Sulfopyruvate + NADH + H+ (R07136, EC 1.1.1.37). Catalysed by malate dehydrogenase: BAS4486.
* D-Fructose 6-phosphate => D-Fructose 1,6-bisphosphate. ATP + D-Fructose 6-phosphate <=> ADP + D-Fructose 1,6-bisphosphate (R00756, EC 2.7.1.11). Catalysed by 6-phosphofructokinase 1: BAS4493.
* L-Serine => 5,10-Methylenetetrahydromethanopterin. L-Serine + 5,6,7,8-Tetrahydromethanopterin <=> 5,10-Methylenetetrahydromethanopterin + Glycine + H2O (R09099, EC 2.1.2.1). Catalysed by glycine hydroxymethyltransferase: BAS5165.
* 2-Phospho-D-glycerate <=> 3-Phospho-D-glycerate (R01518, EC 5.4.2.11, 5.4.2.12). Catalysed by 2,3-bisphosphoglycerate-dependent phosphoglycerate mutase: BAS3591, BAS1929, BAS2313, BAS4837, BAS1619; 2,3-bisphosphoglycerate-independent phosphoglycerate mutase: BAS4986.
* Formate => CO2. Formate + NAD+ <=> H+ + CO2 + NADH (R00519, EC 1.17.1.9). Catalysed by formate dehydrogenase major subunit: BAS3367, BAS0557.
* S-(Hydroxymethyl)glutathione => S-Formylglutathione. S-(Hydroxymethyl)glutathione + NAD+ <=> S-Formylglutathione + NADH + H+ (R06983, EC 1.1.1.284). Catalysed by S-(hydroxymethyl)glutathione dehydrogenase / alcohol dehydrogenase: BAS2912.

Compounds on the reference map, across all species:
CO2; Pyruvate; Acetyl-CoA; Acetate; Oxaloacetate; Glycine; Glyoxylate; Formate; L-Serine; Formaldehyde; Phosphoenolpyruvate; L-Tyrosine; D-Fructose 6-phosphate; Tetrahydrofolate; Glycerone phosphate; D-Glyceraldehyde 3-phosphate; Methanol; 5,10-Methylenetetrahydrofolate; (S)-Malate; Hydroxypyruvate; Glycerone; 3-Phospho-D-glycerate; D-Ribulose 5-phosphate; Methylamine; Acetyl phosphate; D-Xylulose 5-phosphate; CO; D-Glycerate; 2-Oxoadipate; D-Fructose 1,6-bisphosphate; Tyramine; Dimethylamine; Trimethylamine; Sulfoacetaldehyde; 2-Phospho-D-glycerate; Methanofuran; Coenzyme F420; Formylmethanofuran; O-Phospho-L-serine; S-Formylglutathione; N-Methyl-L-glutamate; Reduced coenzyme F420; Trimethylamine N-oxide; 5,6,7,8-Tetrahydromethanopterin; 5-Formyl-5,6,7,8-tetrahydromethanopterin; Methane; 3-Phosphonooxypyruvate; Coenzyme M; 2-(Methylthio)ethanesulfonate; 5,10-Methenyltetrahydromethanopterin; L-Malyl-CoA; 5,10-Methylenetetrahydromethanopterin; 5-Methyl-5,6,7,8-tetrahydromethanopterin; Coenzyme B; 5-Amino-6-(1-D-ribitylamino)uracil; Coenzyme M 7-mercaptoheptanoylthreonine-phosphate heterodisulfide; 3-Sulfopyruvate; D-arabino-Hex-3-ulose 6-phosphate; (2R)-O-Phospho-3-sulfolactate; (2R)-3-Sulfolactate; S-(Hydroxymethyl)glutathione; (R)-(Homo)2-citrate; 2-Oxopimelate; 2-Oxosuberate; 7-Oxoheptanoic acid; 7-Mercaptoheptanoic acid; 7-Mercaptoheptanoylthreonine; (-)-threo-Iso(homo)2-citrate; (R)-(Homo)3-citrate; (-)-threo-Iso(homo)3-citrate; 5-Methyl-H4SPT; Tetrahydrosarcinapterin; Coenzyme F420-3; Coenzyme F420-1; Coenzyme F420-0; 7,8-Didemethyl-8-hydroxy-5-deazariboflavin; (2S)-Lactyl-2-diphospho-5'-guanosine; (2S)-2-Phospholactate; cis-(Homo)2-aconitate; cis-(Homo)3-aconitate; gamma-Glutamyltyramine; (5-Formylfuran-3-yl)methyl phosphate; [5-(Aminomethyl)furan-3-yl]methyl phosphate; [5-(Aminomethyl)furan-3-yl]methyl diphosphate; (4-{4-[2-(gamma-L-Glutamylamino)ethyl]phenoxymethyl}furan-2-yl)methanamine; 5-Amino-5-(4-hydroxybenzyl)-6-(D-ribitylimino)-5,6-dihydrouracil; Dehydro coenzyme F420-0; Enolpyruvoyl-2-diphospho-5'-guanosine

Related pathways:
* Glycolysis / Gluconeogenesis; Pentose phosphate pathway; Glycine, serine and threonine metabolism; Lysine biosynthesis; Glyoxylate and dicarboxylate metabolism; Other carbon fixation pathways; Riboflavin metabolism; Folate biosynthesis; Nitrogen metabolism; Sulfur metabolism
